pairedModel_3B05_Kbase.sbml_C1R06_Kbase (ashi198/FBA_analysis): Reactions with no subsystem (part 6 of 15)
Organism: an organism or community that the file does not name
2112 reactions.

726. phosphatidylglycerol phosphate phosphatase periplasm n C16 0 (3B05_Kbase.sbml_R_rxn09104_c0)
   H2O + Phosphatidylglycerophosphate dihexadecanoyl → H plus + Phosphate + Phosphatidylglycerol dihexadecanoyl  (cytosol_0)
   Note: PROTEIN_ASSOCIATION:3B05.fsa_assembly.RAST.CDS.582

727. isopentadecanoyl glycerol 3 phosphate O acyltransferase (3B05_Kbase.sbml_R_rxn10208_c0)
   Glycerol 3 phosphate + fa3coa → CoA + 1 isopentadecanoyl sn glycerol 3 phosphate  (cytosol_0)
   Note: PROTEIN_ASSOCIATION:3B05.fsa_assembly.RAST.CDS.3172

728. isopentadecanoyl 1 acylglycerol 3 phosphate O acyltransferase (3B05_Kbase.sbml_R_rxn10217_c0)
   fa3coa + 1 isopentadecanoyl sn glycerol 3 phosphate → H plus + CoA + 1 2 diisopentadecanoyl sn glycerol 3 phosphate  (cytosol_0)
   Note: PROTEIN_ASSOCIATION:3B05.fsa_assembly.RAST.CDS.1950

729. isopentadecanoyl Diacylglycerol kinase (3B05_Kbase.sbml_R_rxn10256_c0)
   ATP + 1 2 Diisopentadecanoyl sn glycerol ⇌ ADP + 1 2 diisopentadecanoyl sn glycerol 3 phosphate  (cytosol_0)
   Note: PROTEIN_ASSOCIATION:(3B05.fsa_assembly.RAST.CDS.1693 or 3B05.fsa_assembly.RAST.CDS.2477)

730. acyl CoA sn glycerol 3 phosphate 1 O acyltransferase (3B05_Kbase.sbml_R_rxn10204_c0)
   Glycerol 3 phosphate + strcoa → CoA + 1 octadecanoyl sn glycerol 3 phosphate  (cytosol_0)
   Note: PROTEIN_ASSOCIATION:3B05.fsa_assembly.RAST.CDS.3172

731. glycerol 3 phosphate acyltransferase C12 0 (3B05_Kbase.sbml_R_rxn08546_c0)
   Glycerol 3 phosphate + Dodecanoyl ACP → ACP + 1 dodecanoyl sn glycerol 3 phosphate  (cytosol_0)
   Note: PROTEIN_ASSOCIATION:(3B05.fsa_assembly.RAST.CDS.3172 or 3B05.fsa_assembly.RAST.CDS.2278)

732. Phosphatidylglycerol synthase n C18 0 (3B05_Kbase.sbml_R_rxn09113_c0)
   Glycerol 3 phosphate + CDP 1 2 dioctadecanoylglycerol ⇌ CMP + Phosphatidylglycerophosphate dioctadecanoyl  (cytosol_0)
   Note: PROTEIN_ASSOCIATION:3B05.fsa_assembly.RAST.CDS.2252

733. phosphatidylglycerol phosphate phosphatase periplasm n C18 0 (3B05_Kbase.sbml_R_rxn09106_c0)
   H2O + Phosphatidylglycerophosphate dioctadecanoyl → H plus + Phosphate + Phosphatidylglycerol dioctadecanoyl  (cytosol_0)
   Note: PROTEIN_ASSOCIATION:3B05.fsa_assembly.RAST.CDS.582

734. stearoyl cardiolipin synthase (3B05_Kbase.sbml_R_rxn10336_c0)
   2 Phosphatidylglycerol dioctadecanoyl → Glycerol + Stearoylcardiolipin B subtilis  (cytosol_0)
   Note: PROTEIN_ASSOCIATION:Unknown

735. ATP glycerol 3 phosphotransferase (3B05_Kbase.sbml_R_rxn00615_c0)
   ATP + Glycerol → H plus + ADP + Glycerol 3 phosphate  (cytosol_0)
   Note: PROTEIN_ASSOCIATION:3B05.fsa_assembly.RAST.CDS.2580

736. isotetradecanoyl glycerol 3 phosphate O acyltransferase (3B05_Kbase.sbml_R_rxn10207_c0)
   Glycerol 3 phosphate + fa1coa → CoA + 1 isotetradecanoyl sn glycerol 3 phosphate  (cytosol_0)
   Note: PROTEIN_ASSOCIATION:3B05.fsa_assembly.RAST.CDS.3172

737. isotetradecanoyl 1 acylglycerol 3 phosphate O acyltransferase (3B05_Kbase.sbml_R_rxn10216_c0)
   fa1coa + 1 isotetradecanoyl sn glycerol 3 phosphate → H plus + CoA + 1 2 diisotetradecanoyl sn glycerol 3 phosphate  (cytosol_0)
   Note: PROTEIN_ASSOCIATION:3B05.fsa_assembly.RAST.CDS.1950

738. isotetradecanoyl Diacylglycerol kinase (3B05_Kbase.sbml_R_rxn10255_c0)
   ATP + 1 2 Diisotetradecanoyl sn glycerol ⇌ ADP + 1 2 diisotetradecanoyl sn glycerol 3 phosphate  (cytosol_0)
   Note: PROTEIN_ASSOCIATION:(3B05.fsa_assembly.RAST.CDS.1693 or 3B05.fsa_assembly.RAST.CDS.2477)

739. isohexadecanoyl glycerol 3 phosphate O acyltransferase (3B05_Kbase.sbml_R_rxn10210_c0)
   fa6coa + Glycerol 3 phosphate → CoA + 1 isohexadecanoyl sn glycerol 3 phosphate  (cytosol_0)
   Note: PROTEIN_ASSOCIATION:3B05.fsa_assembly.RAST.CDS.3172

740. isohexadecanoyl 1 acylglycerol 3 phosphate O acyltransferase (3B05_Kbase.sbml_R_rxn10219_c0)
   fa6coa + 1 isohexadecanoyl sn glycerol 3 phosphate → H plus + CoA + 1 2 diisohexadecanoyl sn glycerol 3 phosphate  (cytosol_0)
   Note: PROTEIN_ASSOCIATION:3B05.fsa_assembly.RAST.CDS.1950

741. anteisoheptadecanoyl glycerol 3 phosphate O acyltransferase (3B05_Kbase.sbml_R_rxn10206_c0)
   Glycerol 3 phosphate + fa12coa → CoA + 1 anteisoheptadecanoyl sn glycerol 3 phosphate  (cytosol_0)
   Note: PROTEIN_ASSOCIATION:3B05.fsa_assembly.RAST.CDS.3172

742. anteisoheptadecanoyl 1 acylglycerol 3 phosphate O acyltransferase (3B05_Kbase.sbml_R_rxn10215_c0)
   fa12coa + 1 anteisoheptadecanoyl sn glycerol 3 phosphate → H plus + CoA + 1 2 dianteisoheptadecanoyl sn glycerol 3 phosphate  (cytosol_0)
   Note: PROTEIN_ASSOCIATION:3B05.fsa_assembly.RAST.CDS.1950

743. anteisoheptadecanoyl Diacylglycerol kinase (3B05_Kbase.sbml_R_rxn10254_c0)
   ATP + 1 2 Dianteisoheptadecanoyl sn glycerol ⇌ ADP + 1 2 dianteisoheptadecanoyl sn glycerol 3 phosphate  (cytosol_0)
   Note: PROTEIN_ASSOCIATION:(3B05.fsa_assembly.RAST.CDS.1693 or 3B05.fsa_assembly.RAST.CDS.2477)

744. Phosphatidylglycerol synthase n C14 0 (3B05_Kbase.sbml_R_rxn09109_c0)
   Glycerol 3 phosphate + CDP 1 2 ditetradecanoylglycerol ⇌ CMP + Phosphatidylglycerophosphate ditetradecanoyl  (cytosol_0)
   Note: PROTEIN_ASSOCIATION:3B05.fsa_assembly.RAST.CDS.2252

745. phosphatidylglycerol phosphate phosphatase periplasm n C14 0 (3B05_Kbase.sbml_R_rxn09102_c0)
   H2O + Phosphatidylglycerophosphate ditetradecanoyl → H plus + Phosphate + Phosphatidylglycerol ditetradecanoyl  (cytosol_0)
   Note: PROTEIN_ASSOCIATION:3B05.fsa_assembly.RAST.CDS.582

746. anaerobic glycerol 3 phosphate dehydrogenase (3B05_Kbase.sbml_R_rxn08558_c0)
   Glycerol 3 phosphate + 2 Demethylmenaquinone 8 → Glycerone phosphate + 2 Demethylmenaquinol 8  (cytosol_0)
   Note: PROTEIN_ASSOCIATION:3B05.fsa_assembly.RAST.CDS.2582

747. Phosphatidylglycerol synthase n C16 1 (3B05_Kbase.sbml_R_rxn09112_c0)
   Glycerol 3 phosphate + CDP 1 2 dihexadec 9 enoylglycerol ⇌ CMP + Phosphatidylglycerophosphate dihexadec 9 enoyl  (cytosol_0)
   Note: PROTEIN_ASSOCIATION:3B05.fsa_assembly.RAST.CDS.2252

748. phosphatidylglycerol phosphate phosphatase periplasm n C16 1 (3B05_Kbase.sbml_R_rxn09105_c0)
   H2O + Phosphatidylglycerophosphate dihexadec 9 enoyl → H plus + Phosphate + Phosphatidylglycerol dihexadec 9 enoyl  (cytosol_0)
   Note: PROTEIN_ASSOCIATION:3B05.fsa_assembly.RAST.CDS.582

749. 2 acyl glycerophospho glycerol acyltransferase n C16 1 (3B05_Kbase.sbml_R_rxn07964_c0)
   ATP + hexadecenoate + 2 Acyl sn glycero 3 phosphoglycerol hexadec 9 enoyl → PPi + H plus + AMP + Phosphatidylglycerol dihexadec 9 enoyl  (cytosol_0)
   Note: PROTEIN_ASSOCIATION:(3B05.fsa_assembly.RAST.CDS.2637 or 3B05.fsa_assembly.RAST.CDS.2637)

750. fatty acid CoA ligase hexadecenoate peroxisomal (3B05_Kbase.sbml_R_rxn09450_c0)
   ATP + CoA + hexadecenoate → PPi + AMP + Hexadecenoyl CoA  (cytosol_0)
   Note: PROTEIN_ASSOCIATION:(3B05.fsa_assembly.RAST.CDS.885 or 3B05.fsa_assembly.RAST.CDS.267 or 3B05.fsa_assembly.RAST.CDS.2862)

751. 2 Isopropylmalate hydro lyase (3B05_Kbase.sbml_R_rxn02789_c0)
   2 Isopropylmalate ⇌ H2O + 2 Isopropylmaleate  (cytosol_0)
   Note: PROTEIN_ASSOCIATION:(3B05.fsa_assembly.RAST.CDS.2249 or (3B05.fsa_assembly.RAST.CDS.2249 and 3B05.fsa_assembly.RAST.CDS.2250) or 3B05.fsa_assembly.RAST.CDS.2250)

752. 3 Isopropylmalate hydro lyase (3B05_Kbase.sbml_R_rxn02811_c0)
   3 Isopropylmalate ⇌ H2O + 2 Isopropylmaleate  (cytosol_0)
   Note: PROTEIN_ASSOCIATION:(3B05.fsa_assembly.RAST.CDS.2249 or (3B05.fsa_assembly.RAST.CDS.2249 and 3B05.fsa_assembly.RAST.CDS.2250) or 3B05.fsa_assembly.RAST.CDS.2250)

753. decenoyl acyl carrier protein delta2 trans delta3 cis isomerase (3B05_Kbase.sbml_R_rxn07455_c0)
   2E Decenoyl acp ⇌ cis 3 Decenoyl acyl carrier protein  (cytosol_0)
   Note: PROTEIN_ASSOCIATION:(3B05.fsa_assembly.RAST.CDS.1948 or 3B05.fsa_assembly.RAST.CDS.1948)

754. dTTP alpha D glucose 1 phosphate thymidylyltransferase (3B05_Kbase.sbml_R_rxn01675_c0)
   TTP + Glucose 1 phosphate → PPi + dTDPglucose  (cytosol_0)
   Note: PROTEIN_ASSOCIATION:3B05.fsa_assembly.RAST.CDS.340

755. dTDPglucose 4 6 hydro lyase (3B05_Kbase.sbml_R_rxn01997_c0)
   dTDPglucose → H2O + dTDP 4 oxo 6 deoxy D glucose  (cytosol_0)
   Note: PROTEIN_ASSOCIATION:(3B05.fsa_assembly.RAST.CDS.341 or 3B05.fsa_assembly.RAST.CDS.158)

756. dTDP 4 dehydro 6 deoxy D glucose 3 5 epimerase (3B05_Kbase.sbml_R_rxn02000_c0)
   dTDP 4 oxo 6 deoxy D glucose → dTDP 4 oxo L rhamnose  (cytosol_0)
   Note: PROTEIN_ASSOCIATION:Unknown

757. RXN0 5107c (3B05_Kbase.sbml_R_rxn09014_c0)
   H2O + TTP → PPi + 2 H plus + dTMP  (cytosol_0)
   Note: PROTEIN_ASSOCIATION:3B05.fsa_assembly.RAST.CDS.3237

758. Thymidylate 5 phosphohydrolase (3B05_Kbase.sbml_R_rxn01145_c0)
   H2O + dTMP → Phosphate + Thymidine  (cytosol_0)
   Note: PROTEIN_ASSOCIATION:(3B05.fsa_assembly.RAST.CDS.2289 or 3B05.fsa_assembly.RAST.CDS.456 or 3B05.fsa_assembly.RAST.CDS.1603)

759. Cytidine 5 monophosphate phosphoribohydrolase (3B05_Kbase.sbml_R_rxn00362_c0)
   CMP + H2O ⇌ Cytosine + ribose 5 phosphate  (cytosol_0)
   Note: PROTEIN_ASSOCIATION:3B05.fsa_assembly.RAST.CDS.2867

760. XMP pyrophosphate phosphoribosyltransferase (3B05_Kbase.sbml_R_rxn01544_c0)
   PRPP + XAN → PPi + H plus + XMP  (cytosol_0)
   Note: PROTEIN_ASSOCIATION:3B05.fsa_assembly.RAST.CDS.1706

761. Xanthosine 5 phosphate phosphohydrolase (3B05_Kbase.sbml_R_rxn01961_c0)
   H2O + XMP → Phosphate + Xanthosine  (cytosol_0)
   Note: PROTEIN_ASSOCIATION:(3B05.fsa_assembly.RAST.CDS.2289 or 3B05.fsa_assembly.RAST.CDS.456 or 3B05.fsa_assembly.RAST.CDS.1603)

762. 2 acyl glycerophospho glycerol acyltransferase n C18 1 (3B05_Kbase.sbml_R_rxn07966_c0)
   ATP + octadecenoate + 2 Acyl sn glycero 3 phosphoglycerol octadec 11 enoyl → PPi + H plus + AMP + Phosphatidylglycerol dioctadec 11 enoyl  (cytosol_0)
   Note: PROTEIN_ASSOCIATION:(3B05.fsa_assembly.RAST.CDS.2637 or 3B05.fsa_assembly.RAST.CDS.2637)

763. 2 acyl glycerophospho ethanolamine acyltransferase n C18 1 (3B05_Kbase.sbml_R_rxn07952_c0)
   ATP + octadecenoate + 2 Acyl sn glycero 3 phosphoethanolamine octadec 11 enoyl → PPi + H plus + AMP + phosphatidylethanolamine dioctadec 11 enoyl  (cytosol_0)
   Note: PROTEIN_ASSOCIATION:(3B05.fsa_assembly.RAST.CDS.2637 or 3B05.fsa_assembly.RAST.CDS.2637)

764. fatty acid CoA ligase octadecenoate (3B05_Kbase.sbml_R_rxn09448_c0)
   ATP + CoA + octadecenoate → PPi + AMP + Octadecenoyl CoA  (cytosol_0)
   Note: PROTEIN_ASSOCIATION:(3B05.fsa_assembly.RAST.CDS.2862 or 3B05.fsa_assembly.RAST.CDS.267 or 3B05.fsa_assembly.RAST.CDS.885)

765. p cumic alcohol NAD plus oxidoreductase (3B05_Kbase.sbml_R_rxn01867_c0)
   H2O + NAD + Betaine aldehyde → 2 H plus + NADH + BET  (cytosol_0)
   Note: PROTEIN_ASSOCIATION:3B05.fsa_assembly.RAST.CDS.1182

766. p Cumic alcohol NADP plus oxidoreductase (3B05_Kbase.sbml_R_rxn01868_c0)
   H2O + Betaine aldehyde + NADP → 2 H plus + BET + NADPH  (cytosol_0)
   Note: PROTEIN_ASSOCIATION:3B05.fsa_assembly.RAST.CDS.1182

767. murein D D carboxypeptidase murein5px4p periplasm (3B05_Kbase.sbml_R_rxn08890_c0)
   H2O + two disacharide linked murein units pentapeptide crosslinked tetrapeptide A2pm D ala middle of chain ⇌ two disacharide linked murein units tetrapeptide corsslinked tetrapeptide A2pm D ala middle of chain + D Alanine  (cytosol_0)
   Note: PROTEIN_ASSOCIATION:(3B05.fsa_assembly.RAST.CDS.2354 or 3B05.fsa_assembly.RAST.CDS.747 or 3B05.fsa_assembly.RAST.CDS.250)

768. murein D D endopeptidase murein4px4p periplasm (3B05_Kbase.sbml_R_rxn08895_c0)
   H2O + two disacharide linked murein units tetrapeptide corsslinked tetrapeptide A2pm D ala middle of chain ⇌ two linked disacharide tetrapeptide murein units uncrosslinked middle of chain  (cytosol_0)
   Note: PROTEIN_ASSOCIATION:(3B05.fsa_assembly.RAST.CDS.250 or 3B05.fsa_assembly.RAST.CDS.747 or 3B05.fsa_assembly.RAST.CDS.2354)

769. Tetradecanoyl acyl carrier protein malonyl acyl carrier protein C acyltransferase decarboxylating (3B05_Kbase.sbml_R_rxn05344_c0)
   Myristoyl ACP + Malonyl acyl carrierprotein → CO2 + ACP + 3 oxohexadecanoyl acp  (cytosol_0)
   Note: PROTEIN_ASSOCIATION:(3B05.fsa_assembly.RAST.CDS.1949 or (3B05.fsa_assembly.RAST.CDS.2277 or 3B05.fsa_assembly.RAST.CDS.486))

770. 3R 3 Hydroxypalmitoyl acyl carrier protein NADP plus oxidoreductase (3B05_Kbase.sbml_R_rxn05336_c0)
   NADP + R 3 hydroxypalmitoyl acyl carrierprotein ⇌ NADPH + 3 oxohexadecanoyl acp  (cytosol_0)
   Note: PROTEIN_ASSOCIATION:3B05.fsa_assembly.RAST.CDS.2279

771. R05075 (3B05_Kbase.sbml_R_rxn06848_c0)
   Myristoyl ACP + Lauroyl KDO2 lipid IVA → ACP + kdo2 lipid a  (cytosol_0)
   Note: PROTEIN_ASSOCIATION:Unknown

772. 2 acyl glycerophospho ethanolamine acyltransferase n C18 0 (3B05_Kbase.sbml_R_rxn07951_c0)
   ATP + ocdca + 2 Acyl sn glycero 3 phosphoethanolamine n C18 0 → PPi + H plus + AMP + phosphatidylethanolamine dioctadecanoyl  (cytosol_0)
   Note: PROTEIN_ASSOCIATION:(3B05.fsa_assembly.RAST.CDS.2637 or 3B05.fsa_assembly.RAST.CDS.2637)

773. 2 acyl glycerophospho glycerol acyltransferase n C18 0 (3B05_Kbase.sbml_R_rxn07965_c0)
   ATP + ocdca + 2 Acyl sn glycero 3 phosphoglycerol octadecanoyl → PPi + H plus + AMP + Phosphatidylglycerol dioctadecanoyl  (cytosol_0)
   Note: PROTEIN_ASSOCIATION:(3B05.fsa_assembly.RAST.CDS.2637 or 3B05.fsa_assembly.RAST.CDS.2637)

774. acyl coenzyme A ligase (3B05_Kbase.sbml_R_rxn09449_c0)
   ATP + CoA + ocdca → PPi + H plus + AMP + strcoa  (cytosol_0)
   Note: PROTEIN_ASSOCIATION:(3B05.fsa_assembly.RAST.CDS.267 or 3B05.fsa_assembly.RAST.CDS.2862 or 3B05.fsa_assembly.RAST.CDS.885)

775. L serine ammonia lyase (3B05_Kbase.sbml_R_rxn00165_c0)
   L Serine → Pyruvate + NH3  (cytosol_0)
   Note: PROTEIN_ASSOCIATION:((3B05.fsa_assembly.RAST.CDS.1281 and 3B05.fsa_assembly.RAST.CDS.1281) or 3B05.fsa_assembly.RAST.CDS.1228)

776. Phosphatidylserine syntase n C14 0 (3B05_Kbase.sbml_R_rxn09206_c0)
   L Serine + CDP 1 2 ditetradecanoylglycerol → 2 H plus + CMP + phosphatidylserine ditetradecanoyl  (cytosol_0)
   Note: PROTEIN_ASSOCIATION:3B05.fsa_assembly.RAST.CDS.1900

777. Phosphatidylserine syntase n C16 1 (3B05_Kbase.sbml_R_rxn09209_c0)
   L Serine + CDP 1 2 dihexadec 9 enoylglycerol → 2 H plus + CMP + phosphatidylserine dihexadec 9 enoyl  (cytosol_0)
   Note: PROTEIN_ASSOCIATION:3B05.fsa_assembly.RAST.CDS.1900

778. Phosphatidylserine syntase n C18 0 (3B05_Kbase.sbml_R_rxn09210_c0)
   L Serine + CDP 1 2 dioctadecanoylglycerol → 2 H plus + CMP + phosphatidylserine dioctadecanoyl  (cytosol_0)
   Note: PROTEIN_ASSOCIATION:3B05.fsa_assembly.RAST.CDS.1900

779. Phosphatidylserine syntase n C16 0 (3B05_Kbase.sbml_R_rxn09208_c0)
   L Serine + CDP 1 2 dihexadecanoylglycerol → 2 H plus + CMP + phosphatidylserine dihexadecanoyl  (cytosol_0)
   Note: PROTEIN_ASSOCIATION:3B05.fsa_assembly.RAST.CDS.1900

780. 3R 3 hydroxymyristoyl acyl carrier protein UDP 3 O 3R 3 hydroxymyristoyl alpha D glucosamine N acetyltransferase (3B05_Kbase.sbml_R_rxn06723_c0)
   HMA + UDP 3 O beta hydroxymyristoyl D glucosamine → ACP + UDP 2 3 bis3 hydroxytetradecanoylglucosamine  (cytosol_0)
   Note: PROTEIN_ASSOCIATION:3B05.fsa_assembly.RAST.CDS.468

781. UDP 2 3 bis3 hydroxytetradecanoylglucosamine 2 3 bis 3 hydroxytetradecanoyl alpha D glucosaminyl 1 phosphate 2 3 bis3 hydroxytetradecanoyl glucosaminyltransferase (3B05_Kbase.sbml_R_rxn03159_c0)
   UDP 2 3 bis3 hydroxytetradecanoylglucosamine + Lipid X ⇌ UDP + Lipid A disaccharide  (cytosol_0)
   Note: PROTEIN_ASSOCIATION:3B05.fsa_assembly.RAST.CDS.465

782. ATP 2 3 2 3 tetrakis3 hydroxytetradecanoyl D glucosaminyl beta D 1 6 glucosaminyl alpha phosphate 4 O phosphotransferase (3B05_Kbase.sbml_R_rxn03181_c0)
   ATP + Lipid A disaccharide → H plus + ADP + Lipid IVA  (cytosol_0)
   Note: PROTEIN_ASSOCIATION:3B05.fsa_assembly.RAST.CDS.3522

783. UDP 2 3 bis3R 3 hydroxymyristoyl alpha D glucosamine 2 3 bis3R 3 hydroxymyristoyl beta D glucosaminyl 1 phosphate phosphohydrolase (3B05_Kbase.sbml_R_rxn03130_c0)
   H2O + UDP 2 3 bis3 hydroxytetradecanoylglucosamine → 2 H plus + UMP + Lipid X  (cytosol_0)
   Note: PROTEIN_ASSOCIATION:3B05.fsa_assembly.RAST.CDS.2117

784. O3 acetyl L serine hydrogen sulfide 2 amino 2 carboxyethyltransferase (3B05_Kbase.sbml_R_rxn00649_c0)
   O Acetyl L serine + H2S → L Cysteine + Acetate  (cytosol_0)
   Note: PROTEIN_ASSOCIATION:(3B05.fsa_assembly.RAST.CDS.63 or 3B05.fsa_assembly.RAST.CDS.3239)

785. 5 10 Methylenetetrahydrofolate dUMP C methyltransferase (3B05_Kbase.sbml_R_rxn01520_c0)
   5 10 Methylenetetrahydrofolate + dUMP → dTMP + Dihydrofolate  (cytosol_0)
   Note: PROTEIN_ASSOCIATION:3B05.fsa_assembly.RAST.CDS.1592

786. galactosyltransferase I LPS core synthesis (3B05_Kbase.sbml_R_rxn08583_c0)
   UDP glucose + glucosyl inner core oligosaccharide lipid A → UDP + galactosyl glucosyl inner core oligosaccharide lipid A  (cytosol_0)
   Note: PROTEIN_ASSOCIATION:Unknown

787. Uridine triphosphate pyrophosphohydrolase (3B05_Kbase.sbml_R_rxn00463_c0)
   H2O + UTP → PPi + 2 H plus + UMP  (cytosol_0)
   Note: PROTEIN_ASSOCIATION:3B05.fsa_assembly.RAST.CDS.3237

788. UTP ammonia ligase ADP forming (3B05_Kbase.sbml_R_rxn00410_c0)
   ATP + NH3 + UTP → 2 H plus + ADP + Phosphate + CTP  (cytosol_0)
   Note: PROTEIN_ASSOCIATION:3B05.fsa_assembly.RAST.CDS.460

789. ATP UDP phosphotransferase (3B05_Kbase.sbml_R_rxn00117_c0)
   ATP + UDP ⇌ ADP + UTP  (cytosol_0)
   Note: PROTEIN_ASSOCIATION:3B05.fsa_assembly.RAST.CDS.1046

790. 4 amino 4 deoxychorismate pyruvate lyase (3B05_Kbase.sbml_R_rxn03841_c0)
   ADC → ABEE + H plus + Pyruvate  (cytosol_0)
   Note: PROTEIN_ASSOCIATION:3B05.fsa_assembly.RAST.CDS.2276

791. 2 amino 4 hydroxy 6 hydroxymethyl 7 8 dihydropteridine diphosphate 4 aminobenzoate 2 amino 4 hydroxydihydropteridine 6 methenyltransferase (3B05_Kbase.sbml_R_rxn02201_c0)
   ABEE + 2 Amino 4 hydroxy 6 hydroxymethyl 7 8 dihydropteridinediphosphate → PPi + H plus + Dihydropteroate  (cytosol_0)
   Note: PROTEIN_ASSOCIATION:(3B05.fsa_assembly.RAST.CDS.725 or (3B05.fsa_assembly.RAST.CDS.309 or 3B05.fsa_assembly.RAST.CDS.1448))

792. 2 amino 4 hydroxy 6 hydroxymethyl 7 8 dihydropteridine 4 aminobenzoate 2 amino 4 hydroxydihydropteridine 6 methenyltransferase (3B05_Kbase.sbml_R_rxn02200_c0)
   ABEE + 6 hydroxymethyl dihydropterin ⇌ Dihydropteroate + H2O  (cytosol_0)
   Note: PROTEIN_ASSOCIATION:(3B05.fsa_assembly.RAST.CDS.725 or (3B05.fsa_assembly.RAST.CDS.309 or 3B05.fsa_assembly.RAST.CDS.1448))

793. 4 Hydroxyphenylpyruvate oxygen oxidoreductase hydroxylating decarboxylating (3B05_Kbase.sbml_R_rxn01827_c0)
   O2 + p hydroxyphenylpyruvate → CO2 + Homogentisate  (cytosol_0)
   Note: PROTEIN_ASSOCIATION:(3B05.fsa_assembly.RAST.CDS.539 or 3B05.fsa_assembly.RAST.CDS.2685)

794. D Glucosamine 1 phosphate 1 6 phosphomutase (3B05_Kbase.sbml_R_rxn01485_c0)
   D Glucosamine1 phosphate ⇌ D Glucosamine phosphate  (cytosol_0)
   Note: PROTEIN_ASSOCIATION:3B05.fsa_assembly.RAST.CDS.724

795. diacylglycerol kinase n C18 1 (3B05_Kbase.sbml_R_rxn08300_c0)
   ATP + 1 2 Diacyl sn glycerol dioctadec 11 enoyl ⇌ ADP + 1 2 dioctadec 11 enoyl sn glycerol 3 phosphate  (cytosol_0)
   Note: PROTEIN_ASSOCIATION:(3B05.fsa_assembly.RAST.CDS.2477 or 3B05.fsa_assembly.RAST.CDS.1693)

796. L threonine ammonia lyase 2 oxobutanoate forming (3B05_Kbase.sbml_R_rxn00737_c0)
   L Threonine → NH3 + 2 Oxobutyrate  (cytosol_0)
   Note: PROTEIN_ASSOCIATION:3B05.fsa_assembly.RAST.CDS.1228

797. 2R 3S 3 methylmalate NAD plus oxidoreductase (3B05_Kbase.sbml_R_rxn00735_c0)
   NADH + CO2 + 2 Oxobutyrate ⇌ NAD + D erythro 3 Methylmalate  (cytosol_0)
   Note: PROTEIN_ASSOCIATION:3B05.fsa_assembly.RAST.CDS.2248

798. L proline tRNAPro ligase AMP forming (3B05_Kbase.sbml_R_rxn06445_c0)
   ATP + L Proline + tRNAPro → PPi + 2 H plus + AMP + L Prolyl tRNAPro  (cytosol_0)
   Note: PROTEIN_ASSOCIATION:3B05.fsa_assembly.RAST.CDS.2052

799. proline oxidase (3B05_Kbase.sbml_R_rxn13741_c0)
   Ubiquinone 8 + L Proline → H plus + Ubiquinol 8 + 1 Pyrroline 5 carboxylate  (cytosol_0)
   Note: PROTEIN_ASSOCIATION:(3B05.fsa_assembly.RAST.CDS.600 or 3B05.fsa_assembly.RAST.CDS.599)

800. ATP N acetyl L glutamate 5 phosphotransferase (3B05_Kbase.sbml_R_rxn01917_c0)
   ATP + N Acetyl L glutamate ⇌ ADP + n acetylglutamyl phosphate  (cytosol_0)
   Note: PROTEIN_ASSOCIATION:3B05.fsa_assembly.RAST.CDS.3409

801. 3B05_Kbase.sbml_R_rxn03397_c0
   S Adenosyl L methionine + 2 Octaprenyl 6 methoxy 1 4 benzoquinone → H plus + S Adenosyl homocysteine + 2 Octaprenyl 3 methyl 6 methoxy 1 4 benzoquinone  (cytosol_0)
   Note: PROTEIN_ASSOCIATION:Unknown

802. S adenosylmethione 2 demethylmenaquinone methyltransferase (3B05_Kbase.sbml_R_rxn10094_c0)
   S Adenosyl L methionine + 2 Demethylmenaquinone 8 → H plus + S Adenosyl homocysteine + Menaquinone 8  (cytosol_0)
   Note: PROTEIN_ASSOCIATION:Unknown

803. Malate dehydrogenase menaquinone 8 as acceptor (3B05_Kbase.sbml_R_rxn08901_c0)
   L Malate + Menaquinone 8 → Oxaloacetate + Menaquinol 8  (cytosol_0)
   Note: PROTEIN_ASSOCIATION:3B05.fsa_assembly.RAST.CDS.2875

804. dihydroorotic acid menaquinone 8 (3B05_Kbase.sbml_R_rxn08336_c0)
   Menaquinone 8 + S Dihydroorotate → Menaquinol 8 + Orotate  (cytosol_0)
   Note: PROTEIN_ASSOCIATION:3B05.fsa_assembly.RAST.CDS.2534

805. Orotidine 5 phosphate diphosphate phospho alpha D ribosyl transferase (3B05_Kbase.sbml_R_rxn01362_c0)
   PRPP + Orotate → PPi + H plus + Orotidylic acid  (cytosol_0)
   Note: PROTEIN_ASSOCIATION:3B05.fsa_assembly.RAST.CDS.1145

806. L Lactate dehydrogenase menaquinone (3B05_Kbase.sbml_R_rxn08793_c0)
   Menaquinone 8 + L Lactate → Pyruvate + Menaquinol 8  (cytosol_0)
   Note: PROTEIN_ASSOCIATION:(3B05.fsa_assembly.RAST.CDS.2843 or 3B05.fsa_assembly.RAST.CDS.1414)

807. ATP S5 methyl 5 thio D ribose 1 phosphotransferase (3B05_Kbase.sbml_R_rxn02894_c0)
   ATP + 5 Methylthio D ribose → H plus + ADP + methylthioribose 1 phosphate  (cytosol_0)
   Note: PROTEIN_ASSOCIATION:3B05.fsa_assembly.RAST.CDS.2478

808. 5 Methylthio 5 deoxy D ribose 1 phosphate ketol isomerase (3B05_Kbase.sbml_R_rxn03057_c0)
   methylthioribose 1 phosphate ⇌ methylthioribulose 1 phosphate  (cytosol_0)
   Note: PROTEIN_ASSOCIATION:3B05.fsa_assembly.RAST.CDS.1090

809. S methyl 5 thio D ribulose 1 phosphate hydro lyase (3B05_Kbase.sbml_R_rxn05104_c0)
   methylthioribulose 1 phosphate → H2O + 2 3 diketo5 methylthio 1 phosphopentane  (cytosol_0)
   Note: PROTEIN_ASSOCIATION:3B05.fsa_assembly.RAST.CDS.1084

810. 5 methylthio 2 3 dioxopentyl phosphate phosphohydrolase isomerizing (3B05_Kbase.sbml_R_rxn05107_c0)
   H2O + 2 3 diketo5 methylthio 1 phosphopentane → Phosphate + 1 2 dihydroxy 3 keto 5 methylthiopentene  (cytosol_0)
   Note: PROTEIN_ASSOCIATION:3B05.fsa_assembly.RAST.CDS.1085

811. 1 2 dihydroxy 5 methylthiopent 1 en 3 one oxygen oxidoreductase formate forming (3B05_Kbase.sbml_R_rxn05092_c0)
   O2 + 1 2 dihydroxy 3 keto 5 methylthiopentene → 2 H plus + Formate + 4 methylthio 2 oxobutyrate  (cytosol_0)
   Note: PROTEIN_ASSOCIATION:3B05.fsa_assembly.RAST.CDS.1086

812. 2 3 diketo 5 methylthiopentyl 1 phosphate keto enol isomerase (3B05_Kbase.sbml_R_rxn05105_c0)
   2 3 diketo5 methylthio 1 phosphopentane ⇌ 2 Hydroxy 3 keto 5 methylthiopentenyl 1 phosphate  (cytosol_0)
   Note: PROTEIN_ASSOCIATION:3B05.fsa_assembly.RAST.CDS.1085

813. 2 hydroxy 5 methylthio 3 oxopent 1 enyl phosphate phosphohydrolase (3B05_Kbase.sbml_R_rxn05106_c0)
   H2O + 2 Hydroxy 3 keto 5 methylthiopentenyl 1 phosphate → Phosphate + 1 2 dihydroxy 3 keto 5 methylthiopentene  (cytosol_0)
   Note: PROTEIN_ASSOCIATION:3B05.fsa_assembly.RAST.CDS.1085

814. S ribosylhomocysteine lyase (3B05_Kbase.sbml_R_rxn05958_c0)
   S Ribosylhomocysteine → Homocysteine + 4 5 dihydroxy 2 3 pentanedione  (cytosol_0)
   Note: PROTEIN_ASSOCIATION:3B05.fsa_assembly.RAST.CDS.2261

815. R05146 (3B05_Kbase.sbml_R_rxn06865_c0)
   Dodecanoyl ACP + kdo2 lipid iva → ACP + Lauroyl KDO2 lipid IVA  (cytosol_0)
   Note: PROTEIN_ASSOCIATION:(3B05.fsa_assembly.RAST.CDS.1660 or 3B05.fsa_assembly.RAST.CDS.680)

816. 1 5 phospho D ribosyl ATP diphosphate phospho alpha D ribosyl transferase (3B05_Kbase.sbml_R_rxn00789_c0)
   ATP + PRPP → PPi + H plus + Phosphoribosyl ATP  (cytosol_0)
   Note: PROTEIN_ASSOCIATION:(3B05.fsa_assembly.RAST.CDS.1034 or 3B05.fsa_assembly.RAST.CDS.3031)

817. Phosphoribosyl ATP pyrophosphohydrolase (3B05_Kbase.sbml_R_rxn02834_c0)
   H2O + Phosphoribosyl ATP → PPi + 2 H plus + Phosphoribosyl AMP  (cytosol_0)
   Note: PROTEIN_ASSOCIATION:3B05.fsa_assembly.RAST.CDS.1875

818. 1 5 phospho D ribosyl AMP 1 6 hydrolase (3B05_Kbase.sbml_R_rxn02835_c0)
   H2O + Phosphoribosyl AMP ⇌ phosphoribosylformiminoaicar phosphate  (cytosol_0)
   Note: PROTEIN_ASSOCIATION:3B05.fsa_assembly.RAST.CDS.1874

819. N 5 Phospho D ribosylanthranilate pyrophosphate phosphoribosyl transferase (3B05_Kbase.sbml_R_rxn00791_c0)
   PRPP + Anthranilate → PPi + H plus + N 5 phosphoribosyl anthranilate  (cytosol_0)
   Note: PROTEIN_ASSOCIATION:3B05.fsa_assembly.RAST.CDS.236

820. N 5 Phospho beta D ribosylanthranilate ketol isomerase (3B05_Kbase.sbml_R_rxn02508_c0)
   N 5 phosphoribosyl anthranilate ⇌ 1 2 carboxyphenylamino 1 deoxyribulose 5 phosphate  (cytosol_0)
   Note: PROTEIN_ASSOCIATION:3B05.fsa_assembly.RAST.CDS.2243

821. L Glutamate 5 semialdehyde NAD plus oxidoreductase (3B05_Kbase.sbml_R_rxn00183_c0)
   H2O + NAD + L Glutamate5 semialdehyde → 2 H plus + L Glutamate + NADH  (cytosol_0)
   Note: PROTEIN_ASSOCIATION:(3B05.fsa_assembly.RAST.CDS.600 or 3B05.fsa_assembly.RAST.CDS.599)

822. N succinyl L glutamate 5 semialdehyde NAD plus oxidoreductase (3B05_Kbase.sbml_R_rxn03422_c0)
   H2O + NAD + N Succinyl L glutamate 5 semialdehyde → 2 H plus + NADH + N Succinyl L glutamate  (cytosol_0)
   Note: PROTEIN_ASSOCIATION:3B05.fsa_assembly.RAST.CDS.3151

823. Ferredoxin NADP plus oxidoreductase (3B05_Kbase.sbml_R_rxn14159_c0)
   NADPH + 2 Oxidizedferredoxin → H plus + NADP + 2 Reducedferredoxin  (cytosol_0)
   Note: PROTEIN_ASSOCIATION:3B05.fsa_assembly.RAST.CDS.1574

824. hydroxypyruvate aldose ketose isomerase (3B05_Kbase.sbml_R_rxn01015_c0)
   Hydroxypyruvate ⇌ Tartronate semialdehyde  (cytosol_0)
   Note: PROTEIN_ASSOCIATION:3B05.fsa_assembly.RAST.CDS.2268

825. Pantoate beta alanine ligase AMP forming (3B05_Kbase.sbml_R_rxn01791_c0)
   ATP + beta Alanine + Pantoate → PPi + 2 H plus + AMP + PAN  (cytosol_0)
   Note: PROTEIN_ASSOCIATION:3B05.fsa_assembly.RAST.CDS.1446

826. ATP pantothenate 4 phosphotransferase (3B05_Kbase.sbml_R_rxn12510_c0)
   ATP + PAN → H plus + ADP + 4 phosphopantothenate  (cytosol_0)
   Note: PROTEIN_ASSOCIATION:(3B05.fsa_assembly.RAST.CDS.1583 or 3B05.fsa_assembly.RAST.CDS.1482)

827. D arabinose 5 phosphate aldose ketose isomerase (3B05_Kbase.sbml_R_rxn01117_c0)
   D Arabinose5 phosphate ⇌ D Ribulose5 phosphate  (cytosol_0)
   Note: PROTEIN_ASSOCIATION:(3B05.fsa_assembly.RAST.CDS.329 or 3B05.fsa_assembly.RAST.CDS.3040)

828. D erythrose 4 phosphate NAD plus oxidoreductase (3B05_Kbase.sbml_R_rxn01331_c0)
   H2O + NAD + D Erythrose4 phosphate → 2 H plus + NADH + 4 Phosphoerythronate  (cytosol_0)
   Note: PROTEIN_ASSOCIATION:3B05.fsa_assembly.RAST.CDS.650

829. D glucose 6 phosphate aldose ketose isomerase (3B05_Kbase.sbml_R_rxn00558_c0)
   D glucose 6 phosphate ⇌ D fructose 6 phosphate  (cytosol_0)
   Note: PROTEIN_ASSOCIATION:(3B05.fsa_assembly.RAST.CDS.138 or 3B05.fsa_assembly.RAST.CDS.1195)

830. D mannose 6 phosphate aldose ketose isomerase (3B05_Kbase.sbml_R_rxn00559_c0)
   D mannose 6 phosphate ⇌ D fructose 6 phosphate  (cytosol_0)
   Note: PROTEIN_ASSOCIATION:3B05.fsa_assembly.RAST.CDS.145

831. D Glyceraldehyde NAD plus oxidoreductase (3B05_Kbase.sbml_R_rxn01286_c0)
   H2O + NAD + D Glyceraldehyde → 2 H plus + NADH + Glycerate  (cytosol_0)
   Note: PROTEIN_ASSOCIATION:(3B05.fsa_assembly.RAST.CDS.1358 or 3B05.fsa_assembly.RAST.CDS.447)

832. ATP R glycerate 2 phosphotransferase (3B05_Kbase.sbml_R_rxn08647_c0)
   ATP + Glycerate → H plus + ADP + 2 Phospho D glycerate  (cytosol_0)
   Note: PROTEIN_ASSOCIATION:3B05.fsa_assembly.RAST.CDS.891

833. 2 Phospho D glycerate 2 3 phosphomutase (3B05_Kbase.sbml_R_rxn01106_c0)
   2 Phospho D glycerate ⇌ 3 Phosphoglycerate  (cytosol_0)
   Note: PROTEIN_ASSOCIATION:3B05.fsa_assembly.RAST.CDS.3404

834. ATP 3 phospho D glycerate 1 phosphotransferase (3B05_Kbase.sbml_R_rxn01100_c0)
   ATP + 3 Phosphoglycerate ⇌ ADP + 1 3 Bisphospho D glycerate  (cytosol_0)
   Note: PROTEIN_ASSOCIATION:3B05.fsa_assembly.RAST.CDS.649

835. Chorismate pyruvatemutase (3B05_Kbase.sbml_R_rxn01256_c0)
   Chorismate → Prephenate  (cytosol_0)
   Note: PROTEIN_ASSOCIATION:(3B05.fsa_assembly.RAST.CDS.177 or (3B05.fsa_assembly.RAST.CDS.177 or 3B05.fsa_assembly.RAST.CDS.2546))

836. Prephenate NAD plus oxidoreductasedecarboxylating (3B05_Kbase.sbml_R_rxn01268_c0)
   NAD + Prephenate → NADH + CO2 + p hydroxyphenylpyruvate  (cytosol_0)
   Note: PROTEIN_ASSOCIATION:(3B05.fsa_assembly.RAST.CDS.2516 or 3B05.fsa_assembly.RAST.CDS.176)

837. chorismate pyruvate lyase 4 hydroxybenzoate forming (3B05_Kbase.sbml_R_rxn00966_c0)
   Chorismate → Pyruvate + 4 Hydroxybenzoate  (cytosol_0)
   Note: PROTEIN_ASSOCIATION:3B05.fsa_assembly.RAST.CDS.1852

838. solanesyl diphosphate 4 hydroxybenzoate nonaprenyltransferase (3B05_Kbase.sbml_R_rxn05034_c0)
   4 Hydroxybenzoate + Solanesyl diphosphate → PPi + H plus + Nonaprenyl 4 hydroxybenzoate  (cytosol_0)
   Note: PROTEIN_ASSOCIATION:3B05.fsa_assembly.RAST.CDS.1851

839. chorismate pyruvate lyase amino accepting anthranilate forming (3B05_Kbase.sbml_R_rxn00726_c0)
   NH3 + Chorismate → H plus + H2O + Pyruvate + Anthranilate  (cytosol_0)
   Note: PROTEIN_ASSOCIATION:((3B05.fsa_assembly.RAST.CDS.237 or 3B05.fsa_assembly.RAST.CDS.729) and 3B05.fsa_assembly.RAST.CDS.730)

840. chorismate hydroxymutase (3B05_Kbase.sbml_R_rxn01258_c0)
   Chorismate → Isochorismate  (cytosol_0)
   Note: PROTEIN_ASSOCIATION:Unknown

841. Isochorismate pyruvate hydrolase (3B05_Kbase.sbml_R_rxn02177_c0)
   H2O + Isochorismate → Pyruvate + 2 3 Dihydroxy 2 3 dihydrobenzoate  (cytosol_0)
   Note: PROTEIN_ASSOCIATION:(3B05.fsa_assembly.RAST.CDS.1769 or 3B05.fsa_assembly.RAST.CDS.2490)

842. succinyl CoA L arginine N2 succinyltransferase (3B05_Kbase.sbml_R_rxn00601_c0)
   L Arginine + Succinyl CoA → H plus + CoA + N2 Succinyl L arginine  (cytosol_0)
   Note: PROTEIN_ASSOCIATION:((3B05.fsa_assembly.RAST.CDS.3150 or 3B05.fsa_assembly.RAST.CDS.3154) or 3B05.fsa_assembly.RAST.CDS.3149)

843. Succinyl CoA 2 3 4 5 tetrahydropyridine 2 6 dicarboxylate N succinyltransferase (3B05_Kbase.sbml_R_rxn03031_c0)
   H2O + Succinyl CoA + tetrahydrodipicolinate → CoA + N Succinyl L 2 amino 6 oxopimelate  (cytosol_0)
   Note: PROTEIN_ASSOCIATION:3B05.fsa_assembly.RAST.CDS.961

844. acetyl CoA enzyme N6 dihydrolipoyllysine S acetyltransferase (3B05_Kbase.sbml_R_rxn01871_c0)
   CoA + S Acetyldihydrolipoamide → Acetyl CoA + Dihydrolipoamide  (cytosol_0)
   Note: PROTEIN_ASSOCIATION:3B05.fsa_assembly.RAST.CDS.162

845. D Fructose 1 6 bisphosphate 1 phosphohydrolase (3B05_Kbase.sbml_R_rxn00549_c0)
   H2O + D fructose 1 6 bisphosphate → Phosphate + D fructose 6 phosphate  (cytosol_0)
   Note: PROTEIN_ASSOCIATION:3B05.fsa_assembly.RAST.CDS.3179

846. S 3 Hydroxyhexadecanoyl CoA hydro lyase (3B05_Kbase.sbml_R_rxn03240_c0)
   S 3 Hydroxyhexadecanoyl CoA ⇌ H2O + 2E Hexadecenoyl CoA  (cytosol_0)
   Note: PROTEIN_ASSOCIATION:((3B05.fsa_assembly.RAST.CDS.888 or 3B05.fsa_assembly.RAST.CDS.905 or 3B05.fsa_assembly.RAST.CDS.2810 or 3B05.fsa_assembly.RAST.CDS.3078) or 3B05.fsa_assembly.RAST.CDS.3070)

847. ATP 2 dehydro 3 deoxy D gluconate 6 phosphotransferase (3B05_Kbase.sbml_R_rxn01123_c0)
   ATP + 2 keto 3 deoxygluconate → H plus + ADP + 2 Keto 3 deoxy 6 phosphogluconate  (cytosol_0)
   Note: PROTEIN_ASSOCIATION:3B05.fsa_assembly.RAST.CDS.3164

848. 2 dehydro 3 deoxy D gluconate 6 phosphate D glyceraldehyde 3 phosphate lyase (3B05_Kbase.sbml_R_rxn03884_c0)
   2 Keto 3 deoxy 6 phosphogluconate → Pyruvate + Glyceraldehyde3 phosphate  (cytosol_0)
   Note: PROTEIN_ASSOCIATION:3B05.fsa_assembly.RAST.CDS.1196

849. NADPH NAD plus oxidoreductase (3B05_Kbase.sbml_R_rxn00083_c0)
   NAD + NADPH → NADH + NADP  (cytosol_0)
   Note: PROTEIN_ASSOCIATION:3B05.fsa_assembly.RAST.CDS.2359

850. ATP D Gluconate 6 phosphotransferase (3B05_Kbase.sbml_R_rxn01275_c0)
   ATP + GLCN → H plus + ADP + 6 Phospho D gluconate  (cytosol_0)
   Note: PROTEIN_ASSOCIATION:3B05.fsa_assembly.RAST.CDS.1230

851. 6 Phospho D gluconate hydro lyase2 dehydro 3 deoxy 6 phospho D gluconate forming (3B05_Kbase.sbml_R_rxn01477_c0)
   6 Phospho D gluconate → H2O + 2 Keto 3 deoxy 6 phosphogluconate  (cytosol_0)
   Note: PROTEIN_ASSOCIATION:3B05.fsa_assembly.RAST.CDS.1191

852. 6 Phospho D gluconate hydro lyase2 dehydro 3 deoxy 6 phospho D gluconate forming (3B05_Kbase.sbml_R_rxn15296_c0)
   6 Phospho D gluconate → H2O + 2 Dehydro 3 deoxy D galactonate 6 phosphate  (cytosol_0)
   Note: PROTEIN_ASSOCIATION:3B05.fsa_assembly.RAST.CDS.1191

853. S 3 Hydroxybutanoyl CoA hydro lyase (3B05_Kbase.sbml_R_rxn02167_c0)
   S 3 Hydroxybutyryl CoA → H2O + Crotonyl CoA  (cytosol_0)
   Note: PROTEIN_ASSOCIATION:((3B05.fsa_assembly.RAST.CDS.905 or 3B05.fsa_assembly.RAST.CDS.888 or 3B05.fsa_assembly.RAST.CDS.3078 or 3B05.fsa_assembly.RAST.CDS.2810) or 3B05.fsa_assembly.RAST.CDS.3070)

854. S Hydroxyhexanoyl CoA hydro lyase (3B05_Kbase.sbml_R_rxn03250_c0)
   S Hydroxyhexanoyl CoA ⇌ H2O + 2E Hexenoyl CoA  (cytosol_0)
   Note: PROTEIN_ASSOCIATION:(3B05.fsa_assembly.RAST.CDS.3070 or (3B05.fsa_assembly.RAST.CDS.888 or 3B05.fsa_assembly.RAST.CDS.905 or 3B05.fsa_assembly.RAST.CDS.2810 or 3B05.fsa_assembly.RAST.CDS.3078))

855. FACOAL160ISO (3B05_Kbase.sbml_R_rxn05250_c0)
   ATP + CoA + fa6 → PPi + AMP + fa6coa  (cytosol_0)
   Note: PROTEIN_ASSOCIATION:(3B05.fsa_assembly.RAST.CDS.267 or 3B05.fsa_assembly.RAST.CDS.2862 or 3B05.fsa_assembly.RAST.CDS.885)

856. ATP 2 deoxy 5 hydroxymethylcytidine 5 diphosphate phosphotransferase (3B05_Kbase.sbml_R_rxn00107_c0)
   ATP + 2 Deoxy 5 hydroxymethylcytidine 5 diphosphate → ADP + 2 Deoxy 5 hydroxymethylcytidine 5 triphosphate  (cytosol_0)
   Note: PROTEIN_ASSOCIATION:3B05.fsa_assembly.RAST.CDS.1046

857. 2 Deoxycytidine 5 monophosphate phosphohydrolase (3B05_Kbase.sbml_R_rxn01218_c0)
   H2O + dCMP → Phosphate + Deoxycytidine  (cytosol_0)
   Note: PROTEIN_ASSOCIATION:(3B05.fsa_assembly.RAST.CDS.2289 or 3B05.fsa_assembly.RAST.CDS.456 or 3B05.fsa_assembly.RAST.CDS.1603)

858. Succinate semialdehyde NADP plus oxidoreductase (3B05_Kbase.sbml_R_rxn00509_c0)
   H2O + NADP + 4 Oxobutanoate → 2 H plus + NADPH + Succinate  (cytosol_0)
   Note: PROTEIN_ASSOCIATION:(3B05.fsa_assembly.RAST.CDS.431 or 3B05.fsa_assembly.RAST.CDS.2920)

859. ATP D xylulose 5 phosphotransferase (3B05_Kbase.sbml_R_rxn01199_c0)
   ATP + D Lyxulose → H plus + ADP + D Xylulose5 phosphate  (cytosol_0)
   Note: PROTEIN_ASSOCIATION:(3B05.fsa_assembly.RAST.CDS.2015 or 3B05.fsa_assembly.RAST.CDS.46)

860. 3R 3 Hydroxybutanoyl acyl carrier protein hydro lyase (3B05_Kbase.sbml_R_rxn05334_c0)
   R 3 Hydroxyoctanoyl acyl carrier protein ⇌ H2O + 2E Octenoyl acp  (cytosol_0)
   Note: PROTEIN_ASSOCIATION:(3B05.fsa_assembly.RAST.CDS.1948 or 3B05.fsa_assembly.RAST.CDS.467)

861. 12 methyl 3 hydroxy tetra decanoyl ACP hydro lyase (3B05_Kbase.sbml_R_rxn05377_c0)
   12 methyl 3 hydroxy tetra decanoyl ACP ⇌ H2O + 12 methyl trans tetra dec 2 enoyl ACP  (cytosol_0)
   Note: PROTEIN_ASSOCIATION:3B05.fsa_assembly.RAST.CDS.1948

862. P1 P5 bis5 adenosylpentaphosphate nucleotidohydrolase ATP forming (3B05_Kbase.sbml_R_rxn08137_c0)
   H2O + Bis5 adenosyl pentaphosphate ⇌ ATP + ADP  (cytosol_0)
   Note: PROTEIN_ASSOCIATION:3B05.fsa_assembly.RAST.CDS.306

863. diphosphate phosphohydrolase (3B05_Kbase.sbml_R_rxn00001_c0)
   PPi + H2O → H plus + 2 Phosphate  (cytosol_0)
   Note: PROTEIN_ASSOCIATION:3B05.fsa_assembly.RAST.CDS.3180

864. 8 methyl 3 hydroxy decanoyl ACP hydro lyase (3B05_Kbase.sbml_R_rxn05369_c0)
   8 methyl 3 hydroxy decanoyl ACP ⇌ H2O + 8 methyl trans dec 2 enoyl ACP  (cytosol_0)
   Note: PROTEIN_ASSOCIATION:3B05.fsa_assembly.RAST.CDS.1948

865. diacylglycerol kinase n C14 1 (3B05_Kbase.sbml_R_rxn08296_c0)
   ATP + 1 2 Diacyl sn glycerol ditetradec 7 enoyl → ADP + 1 2 ditetradec 7 enoyl sn glycerol 3 phosphate  (cytosol_0)
   Note: PROTEIN_ASSOCIATION:(3B05.fsa_assembly.RAST.CDS.2477 or 3B05.fsa_assembly.RAST.CDS.1693)

866. XTP pyrophosphohydrolase (3B05_Kbase.sbml_R_rxn01962_c0)
   H2O + XTP → PPi + 2 H plus + XMP  (cytosol_0)
   Note: PROTEIN_ASSOCIATION:3B05.fsa_assembly.RAST.CDS.669

867. Pyridoxamine 5 phosphate oxygen oxidoreductase deaminating (3B05_Kbase.sbml_R_rxn00208_c0)
   H2O + O2 + Pyridoxamine phosphate → NH3 + H2O2 + Pyridoxal phosphate  (cytosol_0)
   Note: PROTEIN_ASSOCIATION:3B05.fsa_assembly.RAST.CDS.974

868. 5 methyl 3 hydroxy hexanoyl ACP hydro lyase (3B05_Kbase.sbml_R_rxn05386_c0)
   5 methyl 3 hydroxy hexanoyl ACP ⇌ H2O + 5 methyl trans hex 2 enoyl ACP  (cytosol_0)
   Note: PROTEIN_ASSOCIATION:(3B05.fsa_assembly.RAST.CDS.1948 or 3B05.fsa_assembly.RAST.CDS.467)

869. ATP shikimate 3 phosphotransferase (3B05_Kbase.sbml_R_rxn01739_c0)
   ATP + Shikimate → H plus + ADP + 3 phosphoshikimate  (cytosol_0)
   Note: PROTEIN_ASSOCIATION:3B05.fsa_assembly.RAST.CDS.606

870. guanosine 3 5 bisdiphosphate 3 diphosphohydrolase (3B05_Kbase.sbml_R_rxn00242_c0)
   H2O + Guanosine 3 5 bisdiphosphate → PPi + GDP  (cytosol_0)
   Note: PROTEIN_ASSOCIATION:3B05.fsa_assembly.RAST.CDS.1209